Pathway: Biosynthesis of secondary metabolites - Thermoanaerobacterium saccharolyticum (part 2 of 2)
KEGG pathway tsh01110
Organism: Thermoanaerobacterium saccharolyticum (Prokaryotes > Bacteria > Clostridia > Thermoanaerobacterium)
Genes are placed on KEGG's reference pathway by orthology. The organism may not use every step.

Further reactions
- Oxaloacetate <=> Phosphoenolpyruvate. ATP + Oxaloacetate <=> ADP + Phosphoenolpyruvate + CO2 (R00341, EC 4.1.1.49). Catalysed by phosphoenolpyruvate carboxykinase (ATP): Tsac_2170.
- Phosphoenolpyruvate + Glycerone <=> Pyruvate + Glycerone phosphate (R01012, EC 2.7.1.121). Catalysed by phosphoenolpyruvate---glycerone phosphotransferase subunit DhaK: Tsac_1209.
- Glycerone phosphate <=> sn-Glycerol 1-phosphate. sn-Glycerol 1-phosphate + NAD+ <=> Glycerone phosphate + NADH + H+ (R05679, EC 1.1.1.261). Catalysed by glycerol-1-phosphate dehydrogenase [NAD(P)+]: Tsac_1288.
- 2,3-Bis-(O-geranylgeranyl)-sn-glycerol 1-phosphate <=> 2,3-Bis-(O-phytanyl)-sn-glycerol 1-phosphate. 2,3-Bis-(O-phytanyl)-sn-glycerol 1-phosphate + 8 NAD+ <=> 2,3-Bis-(O-geranylgeranyl)-sn-glycerol 1-phosphate + 8 NADH + 8 H+ (R10325, EC 1.3.1.101). Catalysed by digeranylgeranylglycerophospholipid reductase: Tsac_0175.
- 2,3-Bis-(O-geranylgeranyl)-sn-glycerol 1-phosphate <=> 2,3-Bis-(O-phytanyl)-sn-glycerol 1-phosphate. 2,3-Bis-(O-phytanyl)-sn-glycerol 1-phosphate + 8 NADP+ <=> 2,3-Bis-(O-geranylgeranyl)-sn-glycerol 1-phosphate + 8 NADPH + 8 H+ (R10326, EC 1.3.1.101). Catalysed by digeranylgeranylglycerophospholipid reductase: Tsac_0175.
- 2,3-Bis-(O-geranylgeranyl)-sn-glycerol 1-phosphate <=> 2,3-Bis-(O-phytanyl)-sn-glycerol 1-phosphate. 2,3-Bis-(O-phytanyl)-sn-glycerol 1-phosphate + Acceptor <=> 2,3-Bis-(O-geranylgeranyl)-sn-glycerol 1-phosphate + Reduced acceptor (R10331, EC 1.3.7.11). Catalysed by digeranylgeranylglycerophospholipid reductase: Tsac_0175.
- Glycerone phosphate <=> sn-Glycerol 1-phosphate. sn-Glycerol 1-phosphate + NADP+ <=> Glycerone phosphate + NADPH + H+ (R05680, EC 1.1.1.261). Catalysed by glycerol-1-phosphate dehydrogenase [NAD(P)+]: Tsac_1288.
- Pyruvate <=> Phosphoenolpyruvate. ATP + Pyruvate <=> ADP + Phosphoenolpyruvate (R00200, EC 2.7.1.40). Catalysed by pyruvate kinase: Tsac_1363.
- Pyruvate <=> Acetyl-CoA. Pyruvate + CoA + NAD+ <=> Acetyl-CoA + CO2 + NADH + H+ (R00209, EC 1.2.1.104). Catalysed by dihydrolipoyl dehydrogenase: Tsac_2347.
- Pyruvate <=> Acetyl-CoA. 2 Reduced ferredoxin + Acetyl-CoA + CO2 + 2 H+ <=> 2 Oxidized ferredoxin + Pyruvate + CoA (R01196, EC 1.2.7.1, 1.2.7.11). Catalysed by 2-oxoglutarate/2-oxoacid ferredoxin oxidoreductase subunit alpha: Tsac_0380, Tsac_1065, Tsac_2162, Tsac_2179; 2-oxoglutarate/2-oxoacid ferredoxin oxidoreductase subunit beta: Tsac_0381, Tsac_1066, Tsac_2161, Tsac_2178; pyruvate-ferredoxin/flavodoxin oxidoreductase: Tsac_0046, Tsac_0915.
- (S)-4-Hydroxymandelate <=> 4-Hydroxyphenylglyoxylate. (S)-4-Hydroxymandelate + Oxygen <=> 4-Hydroxyphenylglyoxylate + Hydrogen peroxide (R06633, EC 1.1.3.46). Catalysed by 4-hydroxymandelate oxidase: Tsac_2535.
- L-Tyrosine <=> 3-(4-Hydroxyphenyl)pyruvate. L-Tyrosine + 2-Oxoglutarate <=> 3-(4-Hydroxyphenyl)pyruvate + L-Glutamate (R00734, EC 2.6.1.1, 2.6.1.9). Catalysed by aspartate aminotransferase: Tsac_1857, Tsac_2159; histidinol-phosphate aminotransferase: Tsac_1177.
- Dimethylallyl diphosphate <=> tRNA containing 6-isopentenyladenosine. Dimethylallyl diphosphate + tRNA adenine <=> Diphosphate + tRNA containing 6-isopentenyladenosine (R01122, EC 2.5.1.75). Catalysed by tRNA dimethylallyltransferase: Tsac_1867.
- Dimethylallyl diphosphate <=> 1-Hydroxy-2-methyl-2-butenyl 4-diphosphate. Dimethylallyl diphosphate + 2 Oxidized ferredoxin + H2O <=> 1-Hydroxy-2-methyl-2-butenyl 4-diphosphate + 2 Reduced ferredoxin + 2 H+ (R08210, EC 1.17.7.4). Catalysed by 4-hydroxy-3-methylbut-2-en-1-yl diphosphate reductase: Tsac_1875.
- L-Valine <=> 3-Methyl-2-oxobutanoic acid. L-Valine + H2O + NAD+ <=> 3-Methyl-2-oxobutanoic acid + Ammonia + NADH + H+ (R01434, EC 1.4.1.9). Catalysed by leucine dehydrogenase: Tsac_2182.
- L-Isoleucine <=> (S)-3-Methyl-2-oxopentanoic acid. L-Isoleucine + NAD+ + H2O <=> (S)-3-Methyl-2-oxopentanoic acid + Ammonia + NADH + H+ (R02196, EC 1.4.1.9). Catalysed by leucine dehydrogenase: Tsac_2182.
- 2-Oxoglutarate <=> Succinyl-CoA. 2 Reduced ferredoxin + Succinyl-CoA + CO2 + 2 H+ <=> 2 Oxidized ferredoxin + 2-Oxoglutarate + CoA (R01197, EC 1.2.7.11, 1.2.7.3). Catalysed by 2-oxoglutarate/2-oxoacid ferredoxin oxidoreductase subunit alpha: Tsac_0380, Tsac_1065, Tsac_2162, Tsac_2179; 2-oxoglutarate/2-oxoacid ferredoxin oxidoreductase subunit beta: Tsac_0381, Tsac_1066, Tsac_2161, Tsac_2178; 2-oxoglutarate ferredoxin oxidoreductase subunit delta: Tsac_1064, Tsac_2163, Tsac_2180; 2-oxoglutarate ferredoxin oxidoreductase subunit gamma: Tsac_1067, Tsac_2160, Tsac_2177.
- 2-Oxoglutarate <=> Succinyl-CoA. 2-Oxoglutarate + CoA + NAD+ <=> Succinyl-CoA + CO2 + NADH + H+ (R08549, EC 1.2.1.105). Catalysed by dihydrolipoyl dehydrogenase: Tsac_2347.
- L-Glutamate <=> 2-Oxoglutarate. 2 L-Glutamate + NADP+ <=> L-Glutamine + 2-Oxoglutarate + NADPH + H+ (R00114, EC 1.4.1.13). Catalysed by glutamate synthase (NADPH) small chain: Tsac_2085.
- L-Glutamate <=> L-Glutamyl 5-phosphate. ATP + L-Glutamate <=> ADP + L-Glutamyl 5-phosphate (R00239, EC 2.7.2.11). Catalysed by glutamate 5-kinase: Tsac_1944.
- L-Glutamate <=> N-Acetyl-L-glutamate. Acetyl-CoA + L-Glutamate <=> CoA + N-Acetyl-L-glutamate (R00259, EC 2.3.1.1). Catalysed by glutamate N-acetyltransferase / amino-acid N-acetyltransferase: Tsac_0803.
- N-Acetyl-L-glutamate <=> N-Acetyl-L-glutamate 5-phosphate. ATP + N-Acetyl-L-glutamate <=> ADP + N-Acetyl-L-glutamate 5-phosphate (R02649, EC 2.7.2.8). Catalysed by acetylglutamate kinase: Tsac_0804.
- 3-Phospho-D-glycerate <=> 3-Phospho-D-glyceroyl phosphate. ATP + 3-Phospho-D-glycerate <=> ADP + 3-Phospho-D-glyceroyl phosphate (R01512, EC 2.7.2.3). Catalysed by phosphoglycerate kinase: Tsac_2485.
- 3-Phospho-D-glycerate <=> 3-Phosphonooxypyruvate. 3-Phospho-D-glycerate + NAD+ <=> 3-Phosphonooxypyruvate + NADH + H+ (R01513, EC 1.1.1.95). Catalysed by D-3-phosphoglycerate dehydrogenase / 2-oxoglutarate reductase: Tsac_0370.
- L-Serine <=> Pyruvate. L-Serine <=> Pyruvate + Ammonia (R00220, EC 4.3.1.17). Catalysed by L-serine dehydratase: Tsac_1614, Tsac_1615.
- L-Serine <=> O-Phospho-L-serine. O-Phospho-L-serine + H2O <=> L-Serine + Orthophosphate (R00582, EC 3.1.3.3). Catalysed by phosphoserine phosphatase: Tsac_1880.
- L-Homocysteine <=> L-Methionine. 5-Methyltetrahydrofolate + L-Homocysteine <=> Tetrahydrofolate + L-Methionine (R00946, EC 2.1.1.13). Catalysed by 5-methyltetrahydrofolate--homocysteine methyltransferase: Tsac_1397.
- 2-(2'-Methylthio)ethylmalic acid <=> 3-(2'-Methylthio)ethylmalic acid (R08620, EC 4.2.1.170). Catalysed by 3-isopropylmalate/(R)-2-methylmalate dehydratase large subunit: Tsac_0566.
- 2-Oxo-5-methylthiopentanoic acid <=> Homomethionine. 2-Oxo-5-methylthiopentanoic acid + L-Amino acid <=> Homomethionine + 2-Oxo acid (R08622, EC 2.6.1.-). Catalysed by branched-chain amino acid aminotransferase: Tsac_2083.
- D-Glycerate <=> 2-Phospho-D-glycerate. D-Glycerate + ATP <=> 2-Phospho-D-glycerate + ADP (R08572, EC 2.7.1.165). Catalysed by glycerate 2-kinase: Tsac_0372.
- 2-Phospho-D-glycerate <=> Phosphoenolpyruvate. 2-Phospho-D-glycerate <=> Phosphoenolpyruvate + H2O (R00658, EC 4.2.1.11). Catalysed by enolase 1/2/3: Tsac_2482.
- 2-Phospho-D-glycerate <=> 3-Phospho-D-glycerate (R01518, EC 5.4.2.12). Catalysed by 2,3-bisphosphoglycerate-independent phosphoglycerate mutase: Tsac_2483.
- Ammonia <=> Carbamoyl phosphate. ATP + Ammonia + HCO3- <=> ADP + Carbamoyl phosphate + H2O (R00150, EC 2.7.2.2). Catalysed by carbamate kinase: Tsac_0770, Tsac_2625.
- Ammonia <=> L-Glutamine. L-Glutamine + H2O <=> L-Glutamate + Ammonia (R00256, EC 6.3.5.5). Catalysed by carbamoyl-phosphate synthase large subunit: Tsac_0807; carbamoyl-phosphate synthase small subunit: Tsac_0806.
- L-Proline <=> (S)-1-Pyrroline-5-carboxylate. L-Proline + NAD+ <=> (S)-1-Pyrroline-5-carboxylate + NADH + H+ (R01248, EC 1.5.1.2). Catalysed by pyrroline-5-carboxylate reductase: Tsac_1865.
- L-Proline <=> (S)-1-Pyrroline-5-carboxylate. L-Proline + NADP+ <=> (S)-1-Pyrroline-5-carboxylate + NADPH + H+ (R01251, EC 1.5.1.2). Catalysed by pyrroline-5-carboxylate reductase: Tsac_1865.
- ATP + Glycerol <=> ADP + sn-Glycerol 3-phosphate (R00847, EC 2.7.1.30). Catalysed by glycerol kinase: Tsac_0494, Tsac_1204.
- Phosphatidate <=> CDP-diacylglycerol. CTP + Phosphatidate <=> Diphosphate + CDP-diacylglycerol (R01799, EC 2.7.7.41). Catalysed by phosphatidate cytidylyltransferase: Tsac_1817.
- Phosphatidate <=> 1-Acyl-sn-glycerol 3-phosphate. Phosphatidate + CoA <=> 1-Acyl-sn-glycerol 3-phosphate + Acyl-CoA (R02241, EC 2.3.1.51). Catalysed by 1-acyl-sn-glycerol-3-phosphate acyltransferase: Tsac_1068, Tsac_1876.
- 1,2-Diacyl-sn-glycerol <=> Phosphatidate. ATP + 1,2-Diacyl-sn-glycerol <=> ADP + Phosphatidate (R02240, EC 2.7.1.107). Catalysed by diacylglycerol kinase (ATP): Tsac_2045.
- ADP <=> ATP. ATP + NDP <=> ADP + Nucleoside triphosphate (R00331, EC 2.7.4.6). Catalysed by nucleoside-diphosphate kinase: Tsac_1482.
- L-Glutamate 5-semialdehyde <=> L-Glutamyl 5-phosphate. L-Glutamate 5-semialdehyde + Orthophosphate + NADP+ <=> L-Glutamyl 5-phosphate + NADPH + H+ (R03313, EC 1.2.1.41). Catalysed by glutamate-5-semialdehyde dehydrogenase: Tsac_1943.
- N-Acetyl-L-glutamate 5-semialdehyde <=> N-Acetyl-L-glutamate 5-phosphate. N-Acetyl-L-glutamate 5-semialdehyde + Orthophosphate + NADP+ <=> N-Acetyl-L-glutamate 5-phosphate + NADPH + H+ (R03443, EC 1.2.1.38). Catalysed by N-acetyl-gamma-glutamyl-phosphate reductase: Tsac_0802.
- S-Adenosylmethioninamine + Putrescine <=> Spermidine. S-Adenosylmethioninamine + Putrescine <=> 5'-Methylthioadenosine + Spermidine (R01920, EC 2.5.1.16). Catalysed by spermidine synthase: Tsac_1887.
- sn-Glycerol 3-phosphate <=> Glycerone phosphate. sn-Glycerol 3-phosphate + NAD+ <=> Glycerone phosphate + NADH + H+ (R00842, EC 1.1.1.94). Catalysed by glycerol-3-phosphate dehydrogenase (NAD(P)+): Tsac_1596.
- sn-Glycerol 3-phosphate <=> Glycerone phosphate. sn-Glycerol 3-phosphate + NADP+ <=> Glycerone phosphate + NADPH + H+ (R00844, EC 1.1.1.94). Catalysed by glycerol-3-phosphate dehydrogenase (NAD(P)+): Tsac_1596.
- sn-Glycerol 3-phosphate <=> Glycerone phosphate. sn-Glycerol 3-phosphate + FAD <=> Glycerone phosphate + FADH2 (R00848, EC 1.1.5.3). Catalysed by glycerol-3-phosphate dehydrogenase: Tsac_0493, Tsac_1205.
- sn-Glycerol 3-phosphate <=> 1-Acyl-sn-glycerol 3-phosphate. Acyl phosphate + sn-Glycerol 3-phosphate <=> 1-Acyl-sn-glycerol 3-phosphate + Orthophosphate (R12241, EC 2.3.1.275). Catalysed by acyl phosphate:glycerol-3-phosphate acyltransferase: Tsac_1198, Tsac_1595.
- D-Ribulose 5-phosphate <=> D-Xylulose 5-phosphate (R01529, EC 5.1.3.1). Catalysed by ribulose-phosphate 3-epimerase: Tsac_1728.
- D-Fructose 6-phosphate <=> D-Fructose 1,6-bisphosphate. ATP + D-Fructose 6-phosphate <=> ADP + D-Fructose 1,6-bisphosphate (R00756, EC 2.7.1.11). Catalysed by 6-phosphofructokinase 1: Tsac_1362.
- D-Fructose 1,6-bisphosphate <=> Glycerone phosphate + D-Glyceraldehyde 3-phosphate (R01068, EC 4.1.2.13). Catalysed by fructose-bisphosphate aldolase, class II: Tsac_0328.
- D-Glyceraldehyde 3-phosphate <=> Glycerone phosphate (R01015, EC 5.3.1.1). Catalysed by triosephosphate isomerase (TIM): Tsac_2312, Tsac_2484.
- D-Glyceraldehyde 3-phosphate <=> 3-Phospho-D-glyceroyl phosphate. D-Glyceraldehyde 3-phosphate + Orthophosphate + NAD+ <=> 3-Phospho-D-glyceroyl phosphate + NADH + H+ (R01061, EC 1.2.1.12). Catalysed by glyceraldehyde 3-phosphate dehydrogenase (phosphorylating): Tsac_2486.
- D-Glyceraldehyde 3-phosphate + D-Fructose 6-phosphate <=> D-Erythrose 4-phosphate + D-Xylulose 5-phosphate. D-Fructose 6-phosphate + D-Glyceraldehyde 3-phosphate <=> D-Erythrose 4-phosphate + D-Xylulose 5-phosphate (R01067, EC 2.2.1.1). Catalysed by transketolase: Tsac_0261, Tsac_0262, Tsac_2004.
- D-Glyceraldehyde 3-phosphate + Sedoheptulose 7-phosphate <=> D-Xylulose 5-phosphate + D-Ribose 5-phosphate. Sedoheptulose 7-phosphate + D-Glyceraldehyde 3-phosphate <=> D-Ribose 5-phosphate + D-Xylulose 5-phosphate (R01641, EC 2.2.1.1). Catalysed by transketolase: Tsac_0261, Tsac_0262, Tsac_2004.
- D-Ribose 5-phosphate <=> 5-Phospho-alpha-D-ribose 1-diphosphate. ATP + D-Ribose 5-phosphate <=> AMP + 5-Phospho-alpha-D-ribose 1-diphosphate (R01049, EC 2.7.6.1). Catalysed by ribose-phosphate pyrophosphokinase: Tsac_0736.
- D-Ribose 5-phosphate <=> D-Ribulose 5-phosphate (R01056, EC 5.3.1.6). Catalysed by ribose 5-phosphate isomerase B: Tsac_0317.
- D-Glyceraldehyde 3-phosphate + Sedoheptulose 7-phosphate <=> D-Erythrose 4-phosphate + D-Fructose 6-phosphate. Sedoheptulose 7-phosphate + D-Glyceraldehyde 3-phosphate <=> D-Erythrose 4-phosphate + D-Fructose 6-phosphate (R08575, EC 2.2.1.2). Catalysed by transaldolase: Tsac_0327.
- 2-Oxoadipate <=> Glutaryl-CoA. 2-Oxoadipate + CoA + NAD+ <=> Glutaryl-CoA + CO2 + NADH + H+ (R01933, EC 1.2.1.-). Catalysed by dihydrolipoyl dehydrogenase: Tsac_2347.
- Deacetylcephalosporin C <=> Cephalosporin C. Cephalosporin C + H2O <=> Deacetylcephalosporin C + Acetate (R03062, EC 3.1.1.41). Catalysed by cephalosporin-C deacetylase: Tsac_0696, Tsac_1453.
- Indole <=> L-Tryptophan. L-Serine + Indole <=> L-Tryptophan + H2O (R00674, EC 4.2.1.20). Catalysed by tryptophan synthase alpha chain: Tsac_2009; tryptophan synthase beta chain: Tsac_2010.
- S-Adenosyl-L-methionine <=> S-Adenosylmethioninamine. S-Adenosyl-L-methionine + H+ <=> S-Adenosylmethioninamine + CO2 (R00178, EC 4.1.1.50). Catalysed by S-adenosylmethionine decarboxylase: Tsac_1873.
- L-Arginine <=> L-Citrulline. L-Arginine + H2O <=> L-Citrulline + Ammonia (R00552, EC 3.5.3.6). Catalysed by arginine deiminase: Tsac_0645, Tsac_0767.
- L-Arginine <=> Agmatine. L-Arginine <=> Agmatine + CO2 (R00566, EC 4.1.1.19). Catalysed by arginine decarboxylase: Tsac_0756, Tsac_1638.
- Agmatine <=> Putrescine. Agmatine + H2O <=> Putrescine + Urea (R01157, EC 3.5.3.11). Catalysed by agmatinase: Tsac_1886.
- Prephenate <=> 3-(4-Hydroxyphenyl)pyruvate. Prephenate + NAD+ <=> 3-(4-Hydroxyphenyl)pyruvate + CO2 + NADH + H+ (R01728, EC 1.3.1.12). Catalysed by prephenate dehydrogenase: Tsac_1619.
- Isocitrate <=> Oxalosuccinate. Isocitrate + NADP+ <=> Oxalosuccinate + NADPH + H+ (R01899, EC 1.1.1.42). Catalysed by isocitrate dehydrogenase: Tsac_0047.
- Oxalosuccinate <=> 2-Oxoglutarate. Oxalosuccinate <=> 2-Oxoglutarate + CO2 (R00268, EC 1.1.1.42). Catalysed by isocitrate dehydrogenase: Tsac_0047.
- (S)-Malate <=> Fumarate. (S)-Malate <=> Fumarate + H2O (R01082, EC 4.2.1.2). Catalysed by fumarate hydratase subunit alpha: Tsac_0631; fumarate hydratase subunit beta: Tsac_0632.
- D-Glucose 1-phosphate <=> alpha-D-Glucose 6-phosphate (R00959, EC 5.4.2.2). Catalysed by phosphomannomutase / phosphoglucomutase: Tsac_1474.
- alpha-D-Glucose 6-phosphate <=> beta-D-Glucose 6-phosphate (R02739, EC 5.3.1.9). Catalysed by glucose-6-phosphate isomerase: Tsac_1393.
- beta-D-Glucose 6-phosphate <=> D-Glucono-1,5-lactone 6-phosphate. beta-D-Glucose 6-phosphate + NADP+ <=> D-Glucono-1,5-lactone 6-phosphate + NADPH + H+ (R02736, EC 1.1.1.363, 1.1.1.49). Catalysed by glucose-6-phosphate 1-dehydrogenase: Tsac_1610.
- 6-Phospho-D-gluconate <=> D-Ribulose 5-phosphate. 6-Phospho-D-gluconate + NADP+ <=> D-Ribulose 5-phosphate + CO2 + NADPH + H+ (R01528, EC 1.1.1.44). Catalysed by 6-phosphogluconate dehydrogenase: Tsac_0154.
- 6-Phospho-D-gluconate <=> D-Ribulose 5-phosphate. 6-Phospho-D-gluconate + NAD+ <=> D-Ribulose 5-phosphate + CO2 + NADH + H+ (R10221, EC 1.1.1.343). Catalysed by 6-phosphogluconate dehydrogenase: Tsac_0154.
- beta-D-Glucose 6-phosphate <=> D-Glucono-1,5-lactone 6-phosphate. beta-D-Glucose 6-phosphate + NAD+ <=> D-Glucono-1,5-lactone 6-phosphate + NADH + H+ (R10907, EC 1.1.1.363). Catalysed by glucose-6-phosphate 1-dehydrogenase: Tsac_1610.
- alpha-D-Glucose 6-phosphate <=> beta-D-Fructose 6-phosphate (R02740, EC 5.3.1.9). Catalysed by glucose-6-phosphate isomerase: Tsac_1393.
- alpha-D-Glucose 6-phosphate <=> D-Fructose 6-phosphate (R13199, EC 5.3.1.9). Catalysed by glucose-6-phosphate isomerase: Tsac_1393.
- D-Glucose 1-phosphate <=> D-Glucose 6-phosphate (R08639, EC 5.4.2.2). Catalysed by phosphomannomutase / phosphoglucomutase: Tsac_1474.
- D-Glucose 6-phosphate <=> D-Glucose. ATP + D-Glucose <=> ADP + D-Glucose 6-phosphate (R00299, EC 2.7.1.2). Catalysed by glucokinase: Tsac_0634, Tsac_1255, Tsac_2297.
- D-Gluconic acid <=> 6-Phospho-D-gluconate. ATP + D-Gluconic acid <=> ADP + 6-Phospho-D-gluconate (R01737, EC 2.7.1.12). Catalysed by gluconokinase: Tsac_0155.
- D-Glucose 6-phosphate <=> D-Fructose 6-phosphate (R00771, EC 5.3.1.9). Catalysed by glucose-6-phosphate isomerase: Tsac_1393.
- Starch <=> D-Glucose 1-phosphate. Starch + Orthophosphate <=> Amylose + D-Glucose 1-phosphate (R02111, EC 2.4.1.1). Catalysed by glycogen phosphorylase: Tsac_1355.
- Starch <=> Maltose + Dextrin. Starch <=> Dextrin + Maltose (R02112, EC 3.2.1.133). Catalysed by cyclomaltodextrinase / maltogenic alpha-amylase / neopullulanase: Tsac_1354.
- Maltodextrin <=> Maltose. Maltodextrin + H2O <=> Maltose (R11262, EC 3.2.1.133). Catalysed by cyclomaltodextrinase / maltogenic alpha-amylase / neopullulanase: Tsac_1354.
- alpha,alpha-Trehalose <=> D-Glucose. alpha,alpha-Trehalose + Orthophosphate <=> D-Glucose + beta-D-Glucose 1-phosphate (R02727, EC 2.4.1.64). Catalysed by alpha,alpha-trehalose phosphorylase: Tsac_1516.
- L-Homoserine <=> O-Succinyl-L-homoserine. Succinyl-CoA + L-Homoserine <=> CoA + O-Succinyl-L-homoserine (R01777, EC 2.3.1.46). Catalysed by homoserine O-succinyltransferase/O-acetyltransferase: Tsac_1315.
- L-Threonine <=> Glycine. L-Threonine <=> Glycine + Acetaldehyde (R00751, EC 4.1.2.48). Catalysed by threonine aldolase: Tsac_0783.
- Penicillin <=> Penicilloic acid. Penicillin + H2O <=> Penicilloic acid (R06363, EC 3.5.2.6). Catalysed by beta-lactamase class A: Tsac_0243, Tsac_1129.
- Aminofructose 6-phosphate <=> Iminoerythrose 4-phosphate. Aminofructose 6-phosphate + D-Ribose 5-phosphate <=> Iminoerythrose 4-phosphate + Sedoheptulose 7-phosphate (R06590, EC 2.2.1.1). Catalysed by transketolase: Tsac_0261, Tsac_0262, Tsac_2004.
- AMP <=> ADP. ATP + AMP <=> 2 ADP (R00127, EC 2.7.4.3). Catalysed by adenylate kinase: Tsac_1032.
- IMP <=> 1-(5'-Phosphoribosyl)-5-formamido-4-imidazolecarboxamide. IMP + H2O <=> 1-(5'-Phosphoribosyl)-5-formamido-4-imidazolecarboxamide (R01127, EC 3.5.4.10). Catalysed by phosphoribosylaminoimidazolecarboxamide formyltransferase / IMP cyclohydrolase: Tsac_2578.
- IMP <=> Xanthosine 5'-phosphate. IMP + NAD+ + H2O <=> Xanthosine 5'-phosphate + NADH + H+ (R01130, EC 1.1.1.205). Catalysed by IMP dehydrogenase: Tsac_2588.
- Xanthosine 5'-phosphate <=> Xanthine. Xanthosine 5'-phosphate + Diphosphate <=> Xanthine + 5-Phospho-alpha-D-ribose 1-diphosphate (R02142, EC 2.4.2.8). Catalysed by hypoxanthine phosphoribosyltransferase: Tsac_0936.
- Xanthosine 5'-phosphate <=> Xanthosine. Xanthosine 5'-phosphate + H2O <=> Xanthosine + Orthophosphate (R02719, EC 3.1.3.5). Catalysed by 5'/3'-nucleotidase: Tsac_1882; 2',3'-cyclic-nucleotide 2'-phosphodiesterase / 3'-nucleotidase / 5'-nucleotidase: Tsac_0104.
- Xanthosine <=> Xanthine. Xanthosine + Orthophosphate <=> Xanthine + alpha-D-Ribose 1-phosphate (R02297, EC 2.4.2.1). Catalysed by purine-nucleoside phosphorylase: Tsac_2472.
- L-Asparagine <=> L-Aspartate. L-Asparagine + H2O <=> L-Aspartate + Ammonia (R00485, EC 3.5.1.1). Catalysed by L-asparaginase: Tsac_2171.
- Sulfate <=> Adenylyl sulfate. ATP + Sulfate <=> Diphosphate + Adenylyl sulfate (R00529, EC 2.7.7.4). Catalysed by sulfate adenylyltransferase subunit 1: Tsac_1662; sulfate adenylyltransferase subunit 2: Tsac_1661.
- L-Asparagine <=> L-Aspartate. ATP + L-Aspartate + L-Glutamine + H2O <=> AMP + Diphosphate + L-Asparagine + L-Glutamate (R00578, EC 6.3.5.4). Catalysed by asparagine synthase (glutamine-hydrolysing): Tsac_2210, Tsac_2392.
- (S)-Lactate <=> Pyruvate. (S)-Lactate + NAD+ <=> Pyruvate + NADH + H+ (R00703, EC 1.1.1.27). Catalysed by L-lactate dehydrogenase: Tsac_0179.
- Ethanol <=> Acetaldehyde. Ethanol + NAD+ <=> Acetaldehyde + NADH + H+ (R00754, EC 1.1.1.1). Catalysed by alcohol dehydrogenase: Tsac_1049; acetaldehyde dehydrogenase / alcohol dehydrogenase: Tsac_0416.
- 5-Phosphoribosylamine <=> 5-Phospho-alpha-D-ribose 1-diphosphate. 5-Phosphoribosylamine + Diphosphate + L-Glutamate <=> L-Glutamine + 5-Phospho-alpha-D-ribose 1-diphosphate + H2O (R01072, EC 2.4.2.14). Catalysed by amidophosphoribosyltransferase: Tsac_2581.
- L-Leucine <=> 4-Methyl-2-oxopentanoate. L-Leucine + H2O + NAD+ <=> 4-Methyl-2-oxopentanoate + Ammonia + NADH + H+ (R01088, EC 1.4.1.9). Catalysed by leucine dehydrogenase: Tsac_2182.
- L-Leucine <=> 4-Methyl-2-oxopentanoate. L-Leucine + 2-Oxoglutarate <=> 4-Methyl-2-oxopentanoate + L-Glutamate (R01090, EC 2.6.1.42). Catalysed by branched-chain amino acid aminotransferase: Tsac_2083.
- beta-D-Glucose <=> beta-D-Glucose 6-phosphate. ATP + beta-D-Glucose <=> ADP + beta-D-Glucose 6-phosphate (R01600, EC 2.7.1.2). Catalysed by glucokinase: Tsac_0634, Tsac_1255, Tsac_2297.
- alpha-D-Glucose <=> alpha-D-Glucose 6-phosphate. ATP + alpha-D-Glucose <=> ADP + alpha-D-Glucose 6-phosphate (R01786, EC 2.7.1.2). Catalysed by glucokinase: Tsac_0634, Tsac_1255, Tsac_2297.
- N-Acetylornithine <=> N-Acetyl-L-glutamate 5-semialdehyde. N-Acetylornithine + 2-Oxoglutarate <=> N-Acetyl-L-glutamate 5-semialdehyde + L-Glutamate (R02283, EC 2.6.1.11). Catalysed by acetylornithine/N-succinyldiaminopimelate aminotransferase: Tsac_0805.
- Prunasin <=> Mandelonitrile. Prunasin + H2O <=> Mandelonitrile + D-Glucose (R02558, EC 3.2.1.21). Catalysed by beta-glucosidase: Tsac_0339, Tsac_2208.
- Prunasin <=> Amygdalin. Prunasin + D-Glucose <=> Amygdalin + H2O (R02985, EC 3.2.1.21). Catalysed by beta-glucosidase: Tsac_0339, Tsac_2208.
- 5-Phosphoribosylamine <=> 5'-Phosphoribosylglycinamide. ATP + 5-Phosphoribosylamine + Glycine <=> ADP + Orthophosphate + 5'-Phosphoribosylglycinamide (R04144, EC 6.3.4.13). Catalysed by phosphoribosylamine---glycine ligase: Tsac_2577.
- 5'-Phosphoribosylglycinamide <=> 5'-Phosphoribosyl-N-formylglycinamide. 10-Formyltetrahydrofolate + 5'-Phosphoribosylglycinamide <=> Tetrahydrofolate + 5'-Phosphoribosyl-N-formylglycinamide (R04325, EC 2.1.2.2). Catalysed by phosphoribosylglycinamide formyltransferase 1: Tsac_2579.
- 5'-Phosphoribosyl-N-formylglycinamide <=> 2-(Formamido)-N1-(5'-phosphoribosyl)acetamidine. ATP + 5'-Phosphoribosyl-N-formylglycinamide + L-Glutamine + H2O <=> ADP + Orthophosphate + 2-(Formamido)-N1-(5'-phosphoribosyl)acetamidine + L-Glutamate (R04463, EC 6.3.5.3). Catalysed by phosphoribosylformylglycinamidine synthase: Tsac_1639.
- 2-(Formamido)-N1-(5'-phosphoribosyl)acetamidine <=> Aminoimidazole ribotide. ATP + 2-(Formamido)-N1-(5'-phosphoribosyl)acetamidine <=> ADP + Orthophosphate + Aminoimidazole ribotide (R04208, EC 6.3.3.1). Catalysed by phosphoribosylformylglycinamidine cyclo-ligase: Tsac_2580.
- 5-Carboxyamino-1-(5-phospho-D-ribosyl)imidazole <=> 1-(5-Phospho-D-ribosyl)-5-amino-4-imidazolecarboxylate (R07405, EC 5.4.99.18). Catalysed by 5-(carboxyamino)imidazole ribonucleotide mutase: Tsac_2583.
- 1-(5-Phospho-D-ribosyl)-5-amino-4-imidazolecarboxylate <=> 1-(5'-Phosphoribosyl)-5-amino-4-(N-succinocarboxamide)-imidazole. ATP + 1-(5-Phospho-D-ribosyl)-5-amino-4-imidazolecarboxylate + L-Aspartate <=> ADP + Orthophosphate + 1-(5'-Phosphoribosyl)-5-amino-4-(N-succinocarboxamide)-imidazole (R04591, EC 6.3.2.6). Catalysed by phosphoribosylaminoimidazole-succinocarboxamide synthase: Tsac_2582.
- 1-(5'-Phosphoribosyl)-5-amino-4-(N-succinocarboxamide)-imidazole <=> 1-(5'-Phosphoribosyl)-5-amino-4-imidazolecarboxamide. 1-(5'-Phosphoribosyl)-5-amino-4-(N-succinocarboxamide)-imidazole <=> Fumarate + 1-(5'-Phosphoribosyl)-5-amino-4-imidazolecarboxamide (R04559, EC 4.3.2.2). Catalysed by adenylosuccinate lyase: Tsac_1858.
- 1-(5'-Phosphoribosyl)-5-amino-4-imidazolecarboxamide <=> 1-(5'-Phosphoribosyl)-5-formamido-4-imidazolecarboxamide. 10-Formyltetrahydrofolate + 1-(5'-Phosphoribosyl)-5-amino-4-imidazolecarboxamide <=> Tetrahydrofolate + 1-(5'-Phosphoribosyl)-5-formamido-4-imidazolecarboxamide (R04560, EC 2.1.2.3). Catalysed by phosphoribosylaminoimidazolecarboxamide formyltransferase / IMP cyclohydrolase: Tsac_2578.
- UDP-glucose <=> D-Glucose 1-phosphate. UTP + D-Glucose 1-phosphate <=> Diphosphate + UDP-glucose (R00289, EC 2.7.7.9). Catalysed by UTP--glucose-1-phosphate uridylyltransferase: Tsac_1476, Tsac_2540.
- Sucrose <=> D-Fructose. Sucrose + H2O <=> D-Fructose + D-Glucose (R00801, EC 3.2.1.20). Catalysed by alpha-glucosidase: Tsac_0764.
- Enzyme N6-(dihydrolipoyl)lysine + NAD+ <=> Enzyme N6-(lipoyl)lysine + NADH + H+ (R07618, EC 1.8.1.4). Catalysed by dihydrolipoyl dehydrogenase: Tsac_2347.
- Sinigrin-6-phosphate + H2O <=> Allyl isothiocyanate + Sulfate + D-Glucose 6-phosphate (R13792, EC 3.2.1.86). Catalysed by 6-phospho-beta-glucosidase: Tsac_1269.

Other genes on the map
- Tsac_2038: pyruvate, phosphate dikinase [K01006; EC 2.7.9.1]
- Tsac_1749: Phosphate acyltransferase [K03621; EC 2.3.1.274]

Modules complete in this genome
- Valine/isoleucine biosynthesis, pyruvate => valine / 2-oxobutanoate => isoleucine (M00019)
- Cysteine biosynthesis, serine => cysteine (M00021)
- Shikimate pathway, phosphoenolpyruvate + erythrose-4P => chorismate (M00022)
- Tryptophan biosynthesis, chorismate => tryptophan (M00023)
- Threonine biosynthesis, aspartate => homoserine => threonine (M00018)
- Leucine biosynthesis, 2-oxoisovalerate => 2-oxoisocaproate (M00432)

Related pathways
- Glycolysis / Gluconeogenesis; Citrate cycle (TCA cycle); Pentose phosphate pathway; Ascorbate and aldarate metabolism; Arginine biosynthesis; Purine metabolism; Alanine, aspartate and glutamate metabolism; Glycine, serine and threonine metabolism; Monobactam biosynthesis; Cysteine and methionine metabolism; Valine, leucine and isoleucine degradation; Valine, leucine and isoleucine biosynthesis; Lysine biosynthesis; Penicillin and cephalosporin biosynthesis; Carbapenem biosynthesis; Histidine metabolism; Tryptophan metabolism; Phenylalanine, tyrosine and tryptophan biosynthesis; Novobiocin biosynthesis; Cyanoamino acid metabolism; Starch and sucrose metabolism; Streptomycin biosynthesis; Glycerophospholipid metabolism; Glyoxylate and dicarboxylate metabolism; Butanoate metabolism; Riboflavin metabolism; Pantothenate and CoA biosynthesis; Porphyrin metabolism; Terpenoid backbone biosynthesis; Biosynthesis of various plant secondary metabolites
